Nucleotide salvage pathway in Eubacterium rectale ERR1022318
Subsystem of AGORA2 Eubacterium rectale ERR1022318, a genome-scale metabolic model of Eubacterium rectale ERR1022318, version 2.01. It holds 4 reactions and 3 genes.

1. Adenine Phosphoribosyltransferase, EC 2.4.2.7, 2.4.2.8
   Adenine + 5-Phospho-alpha-D-ribose 1-diphosphate → AMP + Diphosphate  (cytosol)
   Genes: ERR1022318.contigs.RAST.CDS.2583
   Rhea 16612; KEGG R00190; MetaNetX MNXR95482

2. Guanine Phosphoribosyltransferase, EC 2.4.2.22, 2.4.2.7, 2.4.2.8
   Guanine + 5-Phospho-alpha-D-ribose 1-diphosphate → GMP + Diphosphate  (cytosol)
   Genes: ERR1022318.contigs.RAST.CDS.2106
   Rhea 25427; KEGG R01229; MetaNetX MNXR100409

3. Hypoxanthine Phosphoribosyltransferase (Hypoxanthine), EC 2.4.2.8
   Hypoxanthine + 5-Phospho-alpha-D-ribose 1-diphosphate → IMP + Diphosphate  (cytosol)
   Genes: ERR1022318.contigs.RAST.CDS.2106
   Rhea 17976; KEGG R01132; MetaNetX MNXR100752

4. uracil phosphoribosyltransferase, EC 2.4.2.9
   5-Phospho-alpha-D-ribose 1-diphosphate + uracil → Diphosphate + UMP  (cytosol)
   Genes: ERR1022318.contigs.RAST.CDS.1272 and unknown gene
   KEGG R00966; MetaNetX MNXR105142